One subsystem of genome-scale metabolic model for Pseudomonas aeruginosa PAO1 (medeirosfilho1/Integration-paeruginosa), a genome-scale metabolic model of Pseudomonas aeruginosa PAO1: 3 reactions and 8 genes.

- 2 Pyruvate + H+ => CO2 + ALCTT in the cytosol. 2-Acetolactate pyruvate-lyase (carboxylating) (EC 2.2.1.6), encoded by (PA1417 and ilvH [PA4695]) or (PA2035 and ilvH [PA4695]) or (PA3506 and ilvH [PA4695]) or (PA4180 and ilvH [PA4695]) or (ilvH [PA4695] and ilvI [PA4696]). PROTEIN_ASSOCIATION: PA4695 and (PA4696 or PA4180 or PA1417 or PA2035 or PA3506)
PROTEIN_CLASS: 2.2.1.6
SOURCE: iMO1056
DGR: 10.53
DGR_ERROR: 0.73
KEGG: R00006|R00226
METACYC: null
BIGG: null
IMO1056: ACLS
KEGG_PATHWAY: Pantothenate and CoA biosynthesis
METACYC_PATHWAY: null
MODELSEED_PATHWAY: null
REFERENCES: null
- 2-Aceto-2-hydroxybutanoate <=> (R)-3-Hydroxy-3-methyl-2-oxopentanoate in the cytosol. (S)-2-Aceto-2-hydroxybutanoate:NADP+ oxidoreductase (isomerizing) (EC 1.1.1.86, 5.4.99.3), encoded by ilvC [PA4694]. PROTEIN_ASSOCIATION: IlvC
PROTEIN_CLASS: 1.1.1.86
SOURCE: Opt208964
DGR: 2.46
DGR_ERROR: 0.18
KEGG: R05069
METACYC: null
BIGG: null
IMO1056: null
KEGG_PATHWAY: Valine, leucine and isoleucine biosynthesis
METACYC_PATHWAY: null
MODELSEED_PATHWAY: Scenario:Branched-Chain Amino Acid Biosynthesis/Threonine and Pyruvate to Isoleucine;Scenario:Branched-Chain Amino Acid Biosynthesis/Oxoisovalerate to Valine;Scenario:Branched-Chain Amino Acid Biosynthesis/Pyruvate to Oxoisovalerate;Scenario:Branched-Chain Amino Acid Biosynthesis/Oxoisovalerate to Leucine
REFERENCES: null
- Pyruvate + L-Valine <=> L-Alanine + 3-Methyl-2-oxobutanoate in the cytosol. L-Valine:pyruvate aminotransferase (EC 2.6.1.66), encoded by PA2828. PROTEIN_ASSOCIATION: PA2828
PROTEIN_CLASS: 2.6.1.66
SOURCE: Curation
DGR: 0
DGR_ERROR: 2
KEGG: R01215
METACYC: VALINE-PYRUVATE-AMINOTRANSFER-RXN.c
BIGG: VPAMT
IMO1056: null
KEGG_PATHWAY: Valine, leucine and isoleucine biosynthesis
METACYC_PATHWAY: ALANINE-SYN|ALANINE-VALINESYN-PWY|Amino-Acid-Biosynthesis|Biosynthesis|IND-AMINO-ACID-SYN|PWY0-1061
MODELSEED_PATHWAY: Scenario:Pyruvate Alanine Serine Interconversions/Pyruvate to D Alanine;Scenario:Branched-Chain Amino Acid Biosynthesis/Threonine and Pyruvate to Isoleucine;Scenario:Alanine biosynthesis/Pyruvate to L Alanine;Scenario:Branched-Chain 

Genes: PA1417, ilvH, PA2035, PA3506, PA4180, ilvI, ilvC, PA2828

Subsystem: Valine, leucine and isoleucine biosynthesis